KBase model GCF_000237205.1: Cofactor and Prosthetic Group Biosynthesis
Organism: Simkania negevensis Z
4 reactions and 6 genes.
The model file names no subsystems; reactions are grouped by the subsystem or pathway that their identifiers have in BiGG, VMH, KEGG or MetaCyc, so a group may be only a fragment of its pathway.

1. 2C-methyl-D-erythritol 2,4 cyclodiphosphate dehydratase
   NADH + H+ + 2-C-methyl-D-erythritol2-4-cyclodiphosphate → H2O + NAD + 1-Hydroxy-2-methyl-2-butenyl 4-diphosphate  (cytosol)
   Genes: SNE_RS05220

2. thiazole phosphate synthesis
   ATP + L-Tyrosine + L-Cysteine + 1-deoxy-D-xylulose5-phosphate → H2O + CO2 + PPi + AMP + L-Alanine + 2 H+ + 4-Methyl-5--2-phosphoethyl-thiazole + 4-Hydroxy-benzylalcohol  (cytosol)
   Genes: SNE_RS04990 and SNE_RS07490 and SNE_RS08035 and SNE_RS02085 and SNE_RS05480

3. 4-amino-2-methyl-5-phosphomethylpyrimidine synthetase
   H2O + NAD + AIR → NADH + 2 Formate + 4 H+ + 4-Amino-5-phosphomethyl-2-methylpyrimidine  (cytosol)

4. S-adenosylmethione:2-demethylmenaquinone methyltransferase
   S-Adenosyl-L-methionine + 2-Demethylmenaquinone 8 → S-Adenosyl-homocysteine + H+ + Menaquinone 8  (cytosol)

Genes: SNE_RS05220, SNE_RS04990, SNE_RS07490, SNE_RS08035, SNE_RS02085, SNE_RS05480